Methane metabolism in Prevotella copri 1 (metagenomic species pangenome msp_0041)
Subsystem of Gut microbiome atlas model msp_0041, a genome-scale metabolic model of Prevotella copri 1 (metagenomic species pangenome msp_0041). It holds 8 reactions.
The model file names no subsystems; reactions are grouped by the subsystem or pathway that their identifiers have in BiGG, VMH, KEGG or MetaCyc, so a group may be only a fragment of its pathway.

- NAD + S-(Hydroxymethyl)glutathione -> NADH + H+ + S-Formylglutathione in the cytosol. S-(hydroxymethyl)glutathione dehydrogenase (EC 1.1.1.284), no gene assigned.
- H2O + S-Formylglutathione -> GSH + Formate + H+ in the cytosol. S-Formylglutathione hydrolase (EC 3.1.2.12), no gene assigned.
- NADP + Formate -> NADPH + CO2 in the cytosol. Formate:NADP+ oxidoreductase (EC 1.2.1.43), no gene assigned.
- H2O + Formylmethanofuran <-> Formate + Methanofuran in the cytosol. rxn07849 (EC 1.2.99.5), no gene assigned.
- Coenzyme F420 + H2 -> Reduced coenzyme F420 in the cytosol. Hydrogen:(acceptor) oxidoreductase (EC 1.12.98.1), no gene assigned.
- ATP + D-fructose-6-phosphate -> ADP + D-fructose-1,6-bisphosphate in the cytosol. ATP:D-fructose-6-phosphate 1-phosphotransferase (EC 2.7.1.11), no gene assigned.
- H2O + D-fructose-1,6-bisphosphate -> Phosphate + H+ + D-fructose-6-phosphate in the cytosol. D-Fructose-1,6-bisphosphate 1-phosphohydrolase (EC 3.1.3.11), no gene assigned.
- D-fructose-1,6-bisphosphate <-> Glycerone-phosphate + Glyceraldehyde3-phosphate in the cytosol. D-Fructose-1,6-bisphosphate D-glyceraldehyde-3-phosphate-lyase (EC 4.1.2.13), no gene assigned.